Drug metabolism - cytochrome P450 in Furfurilactobacillus rossiae DSM 15814
Subsystem of Lactobacillus rossiae DSM 15814 (Tjmoutinho/Lactobacillus), a genome-scale metabolic model of Furfurilactobacillus rossiae DSM 15814. It holds 3 reactions and 5 genes.
The model file names no subsystems; reactions are grouped by the subsystem or pathway that their identifiers have in BiGG, VMH, KEGG or MetaCyc, so a group may be only a fragment of its pathway.

reaction | equation | compartment | EC | gene rule | PMID
rxn11838_c: 4-hydroxy-5-phenyltetrahydro-1,3-oxazin-2-one:NAD+ oxidoreductase | NAD + 4-Hydroxy-5-phenyltetrahydro-1,3-oxazin-2-one ⇌ NADH + H+ + 5-Phenyl-1,3-oxazinane-2,4-dione | cytosol | 1.1.1.1 | 1114972_._6_._peg_._1061 or 1114972_._6_._peg_._2473 or 1114972_._6_._peg_._2762 or 1114972_._6_._peg_._846 or 1114972_._6_._peg_._862 | -
rxn11809_c: alcophosphamide:NAD+ oxidoreductase | NADH + H+ + Aldophosphamide ⇌ NAD + Alcophosphamide | cytosol | 1.1.1.1 | 1114972_._6_._peg_._1061 or 1114972_._6_._peg_._2473 or 1114972_._6_._peg_._2762 or 1114972_._6_._peg_._846 or 1114972_._6_._peg_._862 | -
rxn11834_c: 2-phenyl-1,3-propanediol monocarbamate:NAD+ oxidoreductase | NAD + 2-Phenyl-1,3-propanediol monocarbamate ⇌ NADH + H+ + 3-Carbamoyl-2-phenylpropionaldehyde | cytosol | 1.1.1.1 | 1114972_._6_._peg_._1061 or 1114972_._6_._peg_._2473 or 1114972_._6_._peg_._2762 or 1114972_._6_._peg_._846 or 1114972_._6_._peg_._862 | -